Pathway: Polyketide sugar unit biosynthesis - Lactobacillus delbrueckii subsp. bulgaricus ATCC 11842
KEGG pathway ldb00523
Organism: Lactobacillus delbrueckii subsp. bulgaricus ATCC 11842 (Prokaryotes > Bacteria > Bacilli > Lactobacillus)
Derived from the reference map by orthology, which does not show that the pathway is active here.
Class: Metabolism > Metabolism of terpenoids and polyketides

## Reactions
* D-Glucose 1-phosphate => dTDP-glucose. dTTP + D-Glucose 1-phosphate <=> Diphosphate + dTDP-glucose (R02328, EC 2.7.7.24). Catalysed by glucose-1-phosphate thymidylyltransferase: rfbA (Ldb1695).
* dTDP-4-dehydro-beta-L-rhamnose => dTDP-L-rhamnose. dTDP-L-rhamnose + NADP+ <=> dTDP-4-dehydro-beta-L-rhamnose + NADPH + H+ (R02777, EC 1.1.1.133). Catalysed by dTDP-4-dehydrorhamnose reductase: rmlD (Ldb1974).
